A KEGG organism pathway
Organism: Diabrotica virgifera virgifera (western corn rootworm) (Eukaryotes > Animals > Insects > Coleoptera)
The steps and any description are KEGG's general ones. This genome's genes are matched to them by orthology.

Reactions:
epsilon-Caprolactone => 6-Hydroxyhexanoic acid. epsilon-Caprolactone + H2O <=> 6-Hydroxyhexanoic acid (R03751, EC 3.1.1.17). Catalysed by gluconolactonase: 114324196, 114328716, 114330333, 114330337, 114330338, 114330340, 114331750, 114340496, 126889872.
6-Hydroxyhexanoic acid => Adipate semialdehyde. 6-Hydroxyhexanoic acid + NADP+ <=> Adipate semialdehyde + NADPH + H+ (R05231, EC 1.1.1.2). Catalysed by alcohol dehydrogenase (NADP+): 114325589, 114327052, 114327053, 114331653, 114337843, 114340575, 114343233, 126881434, 126882655, 126883869, 126883871, 126883874, 126884056, 126886985, 126886986, 126886988, 126892454.
1-Hydroxymethylnaphthalene => 1-Naphthaldehyde. 1-Hydroxymethylnaphthalene + NAD+ <=> 1-Naphthaldehyde + NADH + H+ (R06917, EC 1.1.1.1). Catalysed by S-(hydroxymethyl)glutathione dehydrogenase / alcohol dehydrogenase: Fdh (114328939).
(2-Naphthyl)methanol => 2-Naphthaldehyde. (2-Naphthyl)methanol + NAD+ <=> 2-Naphthaldehyde + NADH + H+ (R06927, EC 1.1.1.1). Catalysed by S-(hydroxymethyl)glutathione dehydrogenase / alcohol dehydrogenase: Fdh.

This pathway is Degradation of aromatic compounds - Diabrotica virgifera virgifera (western corn rootworm).
KEGG pathway dvv01220
Class: Pathway map
